One subsystem of iQY1018 (faepimnipa/GEMs_bacteria), a genome-scale metabolic model of an organism or community that the file does not name: 10 reactions and 18 genes.
The model file names no subsystems; reactions are grouped by the subsystem or pathway that their identifiers have in BiGG, VMH, KEGG or MetaCyc, so a group may be only a fragment of its pathway.

- O2 + FMNH2 + Ethylnitronate + H+ -> H2O + FMN + Acetaldehyde + Nitrite in the cytosol. ethylnitronate:oxygen 2-oxidoreductase (nitrite-forming) (EC 1.13.12.16), encoded by PST_3870.
- H2O + Cytochrome c3+ + NO <-> Nitrite + Cytochrome c2+ + H+ in the cytosol. Ferrocytochrome-c:oxygen oxidoreductase (EC 1.7.2.1), encoded by PST_3525 and PST_3536 and PST_3527 and PST_3532.
- 3 NADH + Nitrite + 4 H+ -> 2 H2O + 3 NAD + NH3 in the cytosol. ammonium-hydroxide:NADP+ oxidoreductase (EC 1.6.6.-, 1.7.1.15, 1.7.1.4), encoded by PST_2411 and (PST_2410 or PST_1954) and (PST_1955 or PST_2409).
- 3 NADPH + Nitrite + 4 H+ -> 2 H2O + 3 NADP + NH3 in the cytosol. ammonium-hydroxide:NAD(P)+ oxidoreductase (EC 1.7.1.4), encoded by PST_2410 or PST_1954 or PST_1955 or PST_2409.
- NADPH + 2 O2 + 2 NO -> NADP + H+ + 2 Nitrate in the cytosol. nitric oxide, NADPH2:oxygen oxidoreductase (EC 1.14.12.17), encoded by PST_3121.
- H+ + H2CO3 <-> H2O + CO2 in the cytosol. Carbonic acid hydro-lyase (EC 4.2.1.1), encoded by PST_4160 or PST_3234 or PST_0191.
- NADH + 2 NO + H+ <-> H2O + NAD + Nitrous oxide in the cytosol. Nitrous-oxide:(acceptor) oxidoreductase (NO-forming) (EC 1.7.1.14), encoded by PST_3522 or PST_3521.
- NADH + Nitrous oxide + H+ -> H2O + NAD + N2 in the cytosol. Nitrogen:(NAD) oxidoreductase (N2O-forming) (EC 1.7.99.6), encoded by PST_3550.
- NADH + 2 O2 + 2 NO -> NAD + H+ + 2 Nitrate in the cytosol. nitric oxide, NAD(P)H2:oxygen oxidoreductase (EC 1.14.12.17), encoded by PST_3121.
- 2 H+ + Carbamate -> CO2 + NH3 in the cytosol. carbamate hydro-lyase (EC 4.2.1.104), encoded by PST_3566.

Genes: PST_3870, PST_3525, PST_3536, PST_3527, PST_3532, PST_2411, PST_2410, PST_1954, PST_1955, PST_2409, PST_3121, PST_4160, PST_3234, PST_0191, PST_3522, PST_3521, PST_3550, PST_3566

Subsystem: Nitrogen metabolism